One subsystem of Path2Models BMID000000142821, a genome-scale metabolic model of Chlamydia trachomatis L2b/Ams2: 5 reactions and 7 genes.
The model assigns no subsystems; reactions are grouped by the KEGG pathway of their KEGG reaction, so a group may be only a fragment of its pathway. Arrows are two-way because the pipeline did not curate directions.

1. Succinate:ubiquinone oxidoreductase, EC 1.3.5.1
   succinate(2-) + Ubiquinone ⇌ Ubiquinol + fumarate(2-)  (intracellular)
   Genes: L2BAMS2_00618 or L2BAMS2_00619 or L2BAMS2_00620
   KEGG R02164

2. butanal:NADP+ oxidoreductase (CoA-acylating), EC 1.2.1.10, 1.2.1.57
   H(+) + butanoyl-CoA + NADPH ⇌ butanal + CoA + NADP(+)  (intracellular)
   KEGG R01173

3. R03545, EC 1.1.1.-
   H(+) + butanal + NADPH ⇌ butan-1-ol + NADP(+)  (intracellular)
   KEGG R03545

4. Acetyl-CoA:formate C-acetyltransferase, EC 1.97.1.4, 2.3.1.54
   CoA + pyruvate ⇌ acetyl-CoA(4-) + formate  (intracellular)
   Genes: L2BAMS2_00250 or L2BAMS2_00251 or L2BAMS2_00252 or L2BAMS2_00584
   KEGG R00212

5. pyruvate:ferredoxin 2-oxidoreductase (CoA-acetylating), EC 1.2.7.-, 1.2.7.1
   H(+) + CO(2) + reduced ferredoxin + acetyl-CoA(4-) ⇌ CoA + oxidized ferredoxin + pyruvate  (intracellular)
   Genes: L2BAMS2_00250 or L2BAMS2_00251 or L2BAMS2_00252 or L2BAMS2_00584
   KEGG R01196

Subsystem: Butanoate metabolism